Glycerophospholipid metabolism in Homo sapiens
Subsystem of blankName (QuantitativeBiology/ai-hackathon-humangem), a genome-scale metabolic model of Homo sapiens. It holds 102 reactions and 106 genes.

1. ATP:glycerol 3-phosphotransferase (MAR00448), EC 2.7.1.30
   ATP + glycerol → ADP + H+ + sn-glycerol-3-phosphate  (mitochondria)
   Genes: GK5 or GK2 or GK or GK3
   Evidence: PMID 6316940

2. acyl-CoA:sn-glycerol-3-phosphate 1-O-acyltransferase (MAR00579), EC 2.3.1.15
   sn-glycerol-3-phosphate + acyl-CoA pool → CoA + 1-acylglycerol-3P pool  (mitochondria)
   Genes: GPAM or GPAT3 or GPAT4 or GPAT2
   Evidence: PMID 12573444, 17170135, 17389595

3. acyl-CoA:1-acyl-sn-glycerol-3-phosphate 2-O-acyltransferase (MAR00580), EC 2.3.1.51
   1-acylglycerol-3P pool + acyl-CoA pool → CoA + phosphatidate-CL pool  (mitochondria)
   Genes: ABHD5 or AGPAT4 or MBOAT2 or AGPAT5 or AGPAT3 or AGPAT2 or MBOAT1 or LCLAT1 or AGPAT1
   Evidence: PMID 16620771

4. MAR00581, EC 2.7.7.41
   CTP + H+ + phosphatidate-CL pool → CDP-diacylglycerol-CL pool + PPi  (mitochondria)
   Genes: CDS2 or CDS1
   Evidence: PMID 1330695, 9115637

5. MAR00582, EC 2.7.8.5
   CDP-diacylglycerol-CL pool + sn-glycerol-3-phosphate → CMP + H+ + PGP-CL pool  (mitochondria)
   Genes: PGS1
   Evidence: PMID 10799718, 12531542, 566612

6. MAR00584, EC 3.1.3.27
   H2O + PGP-CL pool → PG-CL pool + Pi  (mitochondria)
   Evidence: PMID 10799718, 12531542, 566612

7. CDP-diacylglycerol:phosphatidylglycerol 3-phosphatidyltransferase (MAR00586), EC 2.7.8.-
   CDP-diacylglycerol-CL pool + PG-CL pool → CL pool + CMP + H+  (mitochondria)
   Genes: CRLS1
   Evidence: PMID 10799718, 12531542, 1550861, 566612, 7833797

8. sn-Glycerol-3-phosphate:NAD+ 2-oxidoreductase (MAR00479), EC 1.1.1.8
   DHAP + H+ + NADH → NAD+ + sn-glycerol-3-phosphate  (cytosol)
   Genes: GPD1L or GPD1
   Evidence: PMID 16460752, 17045662, 7772607

9. CDPglycerol phosphoglycerohydrolase (MAR00484)
   CDP-glycerol + H2O ⇌ CMP + 2 H+ + sn-glycerol-3-phosphate  (cytosol)
   Genes: ADPRM

10. Phosphatidyl-CMP: Glycerophosphate Phosphatidyltransferase (MAR01615), EC 2.7.8.11
   sn-glycerol-3-phosphate + CDP-diacylglycerol-CL pool → CMP + H+ + PGP-CL pool  (cytosol)
   Genes: PGS1
   Evidence: PMID 10799718

11. Phosphatidylglycerol Phosphate Phosphatase (Homo Sapiens) (MAR01612), EC 3.1.3.27
   H2O + PGP-CL pool → Pi + PG-CL pool  (cytosol)
   Genes: PTPMT1
   Evidence: PMID 10799718

12. Cardiolipin Synthase (Homo Sapiens) (MAR00129), EC 2.3.1.21
   PG-CL pool + CDP-diacylglycerol-CL pool → CL pool + CMP + H+  (cytosol)
   Genes: CRLS1
   Evidence: PMID 10799718

13. sn-Glycerol-3-phosphate:NAD+ 2-oxidoreductase (MAR00481), EC 1.1.1.8
   DHAP + H+ + NADH → NAD+ + sn-glycerol-3-phosphate  (peroxisome)
   Genes: GPD1L or GPD1
   Evidence: PMID 17045662, 7772607

14. acyl-CoA:1-acyl-sn-glycerol-3-phosphate 2-O-acyltransferase (MAR00589), EC 2.3.1.51
   1-acylglycerol-3P pool + acyl-CoA pool → CoA + phosphatidate-LD-PC pool  (cytosol)
   Genes: ABHD5 or AGPAT4 or MBOAT2 or AGPAT5 or AGPAT3 or AGPAT2 or MBOAT1 or LCLAT1 or AGPAT1
   Evidence: PMID 16620771

15. 1,2-diacyl-sn-glycerol 3-phosphate phosphohydrolase (MAR00597), EC 3.1.3.4
   H2O + phosphatidate-LD-PC pool → 1,2-diacylglycerol-LD-PC pool + Pi  (cytosol)
   Genes: PLPP1 or LPIN2 or PLPPR2 or PLPPR4 or PLPPR3 or LPIN3 or LPIN1 or PLPP2 or PLPP5 or PLPP3 or PLPP4
   Evidence: PMID 8403799, 9370313

16. MAR00625, EC 2.7.8.2
   1,2-diacylglycerol-LD-PC pool + CDP-choline → CMP + H+ + PC-LD pool  (cytosol)
   Genes: CHPT1 or CEPT1
   Evidence: PMID 3029085, 6295501

17. MAR00623, EC 2.7.8.29
   PC-LD pool + serine → choline + PS-LD pool  (cytosol)
   Genes: PTDSS1
   Evidence: PMID 10718344, 10600531

18. ATP:choline phosphotransferase (MAR00636), EC 2.7.1.32
   ATP + choline → ADP + H+ + phosphocholine  (cytosol)
   Genes: CHKB or CHKA
   Evidence: PMID 11964179, 1618328, 199433, 9370318

19. CTP:choline-phosphate cytidylyltransferase (MAR00638), EC 2.7.7.15
   CTP + H+ + phosphocholine → CDP-choline + PPi  (cytosol)
   Genes: PCYT1B or PCYT1A
   Evidence: PMID 10480912, 2557076, 8385107, 9593753

20. MAR00468, EC 2.7.8.2
   1,2-diacylglycerol-bile-PC pool + CDP-choline → bile-PC pool + CMP + H+  (cytosol)
   Genes: CHPT1 or CEPT1
   Evidence: PMID 3029085, 6295501

21. Phosphocholine phosphohydrolase (MAR08424), EC 3.1.3.75
   H2O + phosphocholine → choline + Pi  (cytosol)
   Genes: PHOSPHO1

22. Acetyl-CoA:choline O-acetyltransferase (MAR00640), EC 2.3.1.6
   acetyl-CoA + choline → acetylcholine + CoA  (cytosol)
   Genes: CHAT

23. Acetylcholine aectylhydrolase (MAR00641), EC 3.1.1.7, 3.1.1.8
   acetylcholine + H2O → acetate + choline + H+  (cytosol)
   Genes: ACHE or BCHE

24. Phsophatidyl-L-serine carboxy-lyase (MAR00627), EC 4.1.1.65
   H+ + PS-LD pool → CO2 + PE-LD pool  (cytosol)
   Genes: PISD

25. L-1-phosphatidylethanolamine:L-serine phosphatidyltransferase (MAR00622), EC 2.7.8.29
   PE-LD pool + serine → ethanolamine + PS-LD pool  (cytosol)
   Genes: PTDSS2
   Evidence: PMID 15052332

26. ethanolamine ammonia-lyase (acetaldehyde-forming) (MAR00647), EC 4.3.1.7
   ethanolamine → acetaldehyde + H+ + NH3  (cytosol)

27. ATP:ethanolamine O-phosphotransferase (MAR00648), EC 2.7.1.82
   ATP + ethanolamine → ADP + ethanolamine-phosphate + H+  (cytosol)
   Genes: CHKB or CHKA or ETNK1 or ETNK2
   Evidence: PMID 216713, 9370318

28. Phosphoethanolamine phosphohydrolase (MAR00649), EC 3.1.3.75
   ethanolamine-phosphate + H2O → ethanolamine + Pi  (cytosol)
   Genes: PHOSPHO1
   Evidence: PMID 14983068

29. CTP:ethanolamine-phosphate cytidylyltransferase (MAR00651), EC 2.7.7.14
   CTP + ethanolamine-phosphate + H+ → CDP-ethanolamine + PPi  (cytosol)
   Genes: PCYT2
   Evidence: PMID 8385107

30. CDPethanolamine:1,2-diacylglycerol ethanolaminephosphotransferase (MAR00614), EC 2.7.8.1
   1,2-diacylglycerol-LD-PE pool + CDP-ethanolamine → CMP + H+ + PE-LD pool  (cytosol)
   Genes: CEPT1 or SELENOI
   Evidence: PMID 17132865

31. phosphatidylethanolamine phosphatidohydrolase (MAR00642), EC 3.1.4.4
   H2O + PE-LD pool → ethanolamine + H+ + phosphatidate-LD-PE pool  (cytosol)
   Genes: PLD1 or PLD2
   Evidence: PMID 1869526

32. 1,2-diacyl-sn-glycerol 3-phosphate phosphohydrolase (MAR00598), EC 3.1.3.4
   H2O + phosphatidate-LD-PE pool → 1,2-diacylglycerol-LD-PE pool + Pi  (cytosol)
   Genes: PLPP1 or LPIN2 or PLPPR2 or PLPPR4 or PLPPR3 or LPIN3 or LPIN1 or PLPP2 or PLPP5 or PLPP3 or PLPP4
   Evidence: PMID 8403799, 9370313

33. phosphatidylethanolamine 2-acylhydrolase (MAR00643), EC 3.1.1.4
   H2O + PE-LD pool → 1-acyl-PE pool + H+ + fatty acid pool  (cytosol)
   Genes: PLA2G10 or PLA2G3 or PLA2G4C or PLA2G4A or PLA2G2D or PLA2G12A or PLA2G5 or PLA2G2F or PLA2G4D or PLB1 or PLA2G4F or PLA2G1B or PLAAT3 or PLA2G6 or PLA2G4E or PLA2G2A or PLA2G2E or PLA2G4B

34. Acyl-CoA:1-acyl-sn-glycero-3-phosphoethanolamine O-acyltransferase (MAR00644), EC 2.3.1.23
   1-acyl-PE pool + acyl-CoA pool → CoA + PE-LD pool  (cytosol)
   Genes: LPCAT2 or LPCAT3 or LPCAT1 or LPCAT4

35. S-adenosyl-L-methionine:phosphatidylethanolamine N-methyltransferase (MAR00653), EC 2.1.1.17
   PE-LD pool + SAM → H+ + PE-NME-LD pool + SAH  (cytosol)
   Genes: PEMT

36. S-adenosyl-L-methionine:phosphatidyl-N-methylethanolamine N-methyltransferase (MAR00654), EC 2.1.1.17
   PE-NME-LD pool + SAM → H+ + PPE-NME2-LD pool + SAH  (cytosol)
   Genes: PEMT
   Evidence: PMID 12431977

37. S-adenosyl-L-methionine:phosphatidyl-N-dimethylethanolamine N-methyltransferase (MAR00657), EC 2.1.1.17
   PPE-NME2-LD pool + SAM → H+ + PC-LD pool + SAH  (cytosol)
   Genes: PEMT
   Evidence: PMID 12431977

38. phosphatidylcholine phosphatidohydrolase (MAR00629), EC 3.1.4.4
   H2O + PC-LD pool → choline + H+ + phosphatidate-LD-PC pool  (cytosol)
   Genes: PLD1 or PLD2 or PLD6
   Evidence: PMID 10425394, 10818442, 1869526

39. phosphatidylcholine 2-acylhydrolase (MAR00630), EC 3.1.1.4
   H2O + PC-LD pool → 2-lysolecithin pool + H+ + fatty acid pool  (cytosol)
   Genes: PLA2G10 or PLA2G3 or PLA2G4C or PLA2G4A or PLA2G2D or PLA2G12A or PLA2G5 or PLA2G2F or PLA2G4D or PLB1 or PLA2G4F or PLA2G1B or PLAAT3 or PLA2G6 or PLA2G4E or PLA2G2A or PLA2G2E or PLA2G4B
   Evidence: PMID 11275266, 14744027, 7356635

40. Acyl-CoA:1-acyl-sn-glycero-3-phosphocholine O-acyltransferase (MAR00632), EC 2.3.1.23
   2-lysolecithin pool + acyl-CoA pool → CoA + PC-LD pool  (cytosol)
   Genes: LPCAT2 or LPCAT3 or LPCAT1 or LPCAT4

41. Phosphatidylcholine:sterol O-acyltransferase (MAR00634), EC 2.3.1.43
   cholesterol + PC-LD pool → 2-lysolecithin pool + cholesterol-ester pool  (cytosol)
   Genes: LCAT
   Evidence: PMID 4335615, 4340992, 9829992

42. 1-Acyl-sn-glycero-3-phosphocholine acylhydrolase (MAR00633), EC 3.1.1.5
   2-lysolecithin pool + H2O → H+ + sn-glycerol-3-PC + fatty acid pool  (cytosol)
   Genes: LYPLA2 or PNPLA6 or PLA2G15 or PLA2G4A or LYPLA1 or PNPLA7 or PNPLA8 or PLB1 or ASPG or CLCF1

43. sn-Glycero-3-phosphocholine glycerophosphohydrolase (MAR00635), EC 3.1.4.2
   H2O + sn-glycerol-3-PC → choline + H+ + sn-glycerol-3-phosphate  (cytosol)
   Genes: GPCPD1

44. sn-Glycero-3-phosphocholine cholinephosphohydrolase (MAR09805), EC 3.1.4.38
   H2O + sn-glycerol-3-PC → glycerol + H+ + phosphocholine  (cytosol)
   Genes: ENPP6

45. ATP:glycerol 3-phosphotransferase (MAR00450), EC 2.7.1.30
   ATP + glycerol → ADP + H+ + sn-glycerol-3-phosphate  (cytosol)
   Genes: GK5 or GK2 or GK or GK3
   Evidence: PMID 15845384, 6316940

46. Glycerophosphocholine Phosphodiesterase (MAR09951), EC 3.1.4.2
   H2O + sn-glycerol-3-PC → choline + H+ + Glycerol 2-Phosphate  (cytosol)
   Genes: GPCPD1
   Evidence: PMID 182119, 3829393

47. MAR07597
   alkyl-glycerone-3-phosphate + 2 H+ + NADPH + fatty acid pool → 2-acyl-1-alkyl-sn-glycero-3-phosphate + H2O + NADP+  (cytosol)

48. 1-Acyl-sn-glycero-3-phosphoethanolamine aldehydohydrolase (MAR00645), EC 3.1.1.5
   1-acyl-PE pool + H2O → H+ + sn-glycerol-3-PE + fatty acid pool  (cytosol)
   Genes: LYPLA2 or PNPLA6 or PLA2G15 or PLA2G4A or LYPLA1 or PNPLA7 or PNPLA8 or PLB1 or ASPG or CLCF1

49. sn-Glycero-3-phosphoethanolamine glycerophosphohydrolase (MAR00646), EC 3.1.4.2
   H2O + sn-glycerol-3-PE → ethanolamine + H+ + sn-glycerol-3-phosphate  (cytosol)
   Genes: GPCPD1

50. CDPethanolamine:1,2-diacylglycerol ethanolaminephosphotransferase (MAR00615), EC 2.7.8.1
   1,2-diacylglycerol-LD-PS pool + CDP-ethanolamine → CMP + H+ + PE-PS-LD pool  (cytosol)
   Genes: CEPT1 or SELENOI
   Evidence: PMID 17132865

51. Phsophatidyl-L-serine carboxy-lyase (MAR00616), EC 4.1.1.65
   CO2 + PE-PS-LD pool → H+ + PS-LD pool  (cytosol)
   Genes: PISD
   Evidence: PMID 15052332, 6859873, 9211308

52. MAR00660, EC 3.1.4.4
   H2O + PS-LD pool → H+ + phosphatidate-LD-PS pool + serine  (cytosol)
   Genes: PLD1 or PLD2
   Evidence: PMID 11182251

53. 1,2-diacyl-sn-glycerol 3-phosphate phosphohydrolase (MAR00599), EC 3.1.3.4
   H2O + phosphatidate-LD-PS pool → 1,2-diacylglycerol-LD-PS pool + Pi  (cytosol)
   Genes: PLPP1 or LPIN2 or PLPPR2 or PLPPR4 or PLPPR3 or LPIN3 or LPIN1 or PLPP2 or PLPP5 or PLPP3 or PLPP4
   Evidence: PMID 8403799, 9370313

54. S-Adenosyl-L-methionine:ethanolamine-phosphate N-methyltransferase (MAR04627), EC 2.1.1.103
   ethanolamine-phosphate + SAM → H+ + N-methylethanolamine-phosphate + SAH  (cytosol)
   Genes: CYP27A1
   Evidence: PMID 2403362

55. S-Adenosyl-L-methionine:methylethanolamine phosphate N-methyltransferase (MAR04838), EC 2.1.1.103
   N-methylethanolamine-phosphate + SAM → 2 H+ + phosphodimethylethanolamine + SAH  (cytosol)
   Genes: CYP27A1
   Evidence: PMID 2403362

56. S-Adenosyl-L-methionine:phosphodimethylethanolamine N-methyltransferase (MAR04839), EC 2.1.1.103
   phosphodimethylethanolamine + SAM → phosphocholine + SAH  (cytosol)
   Genes: CYP27A1
   Evidence: PMID 2403362

57. acyl-CoA:1-acyl-sn-glycerol-3-phosphate 2-O-acyltransferase (MAR00590), EC 2.3.1.51
   1-acylglycerol-3P pool + acyl-CoA pool → CoA + phosphatidate-LD-PE pool  (cytosol)
   Genes: ABHD5 or AGPAT4 or MBOAT2 or AGPAT5 or AGPAT3 or AGPAT2 or MBOAT1 or LCLAT1 or AGPAT1
   Evidence: PMID 16620771

58. acyl-CoA:1-acyl-sn-glycerol-3-phosphate 2-O-acyltransferase (MAR00591), EC 2.3.1.51
   1-acylglycerol-3P pool + acyl-CoA pool → CoA + phosphatidate-LD-PS pool  (cytosol)
   Genes: ABHD5 or AGPAT4 or MBOAT2 or AGPAT5 or AGPAT3 or AGPAT2 or MBOAT1 or LCLAT1 or AGPAT1
   Evidence: PMID 16620771

59. acyl-CoA:1-acyl-sn-glycerol-3-phosphate 2-O-acyltransferase (MAR00592), EC 2.3.1.51
   1-acylglycerol-3P pool + acyl-CoA pool → CoA + phosphatidate-LD-PI pool  (cytosol)
   Genes: ABHD5 or AGPAT4 or MBOAT2 or AGPAT5 or AGPAT3 or AGPAT2 or MBOAT1 or LCLAT1 or AGPAT1
   Evidence: PMID 16620771

60. 1,2-diacyl-sn-glycerol 3-phosphate phosphohydrolase (MAR00600), EC 3.1.3.4
   H2O + phosphatidate-LD-PI pool → 1,2-diacylglycerol-LD-PI pool + Pi  (cytosol)
   Genes: PLPP1 or LPIN2 or PLPPR2 or PLPPR4 or PLPPR3 or LPIN3 or LPIN1 or PLPP2 or PLPP5 or PLPP3 or PLPP4
   Evidence: PMID 8403799, 9370313

61. Phosphatidate Cytidylyltransferase (MAR00121), EC 2.7.7.41
   CTP + H+ + phosphatidate-LD-PI pool → CDP-diacylglycerol-LD-PI pool + PPi  (cytosol)
   Genes: CDS2 or CDS1
   Evidence: PMID 1330695, 9370329

62. CDP-diacylglycerol:myo-inositol 3-phosphatidyltransferase (MAR00610), EC 2.7.8.11
   CDP-diacylglycerol-LD-PI pool + inositol → CMP + H+ + PI pool  (cytosol)
   Genes: CDIPT
   Evidence: PMID 9370331

63. acyl-CoA:1-acyl-sn-glycerol-3-phosphate 2-O-acyltransferase (MAR00593), EC 2.3.1.51
   1-acylglycerol-3P pool + acyl-CoA pool → CoA + phosphatidate-LD-SM pool  (cytosol)
   Genes: ABHD5 or AGPAT4 or MBOAT2 or AGPAT5 or AGPAT3 or AGPAT2 or MBOAT1 or LCLAT1 or AGPAT1
   Evidence: PMID 16620771

64. 1,2-diacyl-sn-glycerol 3-phosphate phosphohydrolase (MAR00601), EC 3.1.3.4
   H2O + phosphatidate-LD-SM pool → 1,2-diacylglycerol-LD-SM pool + Pi  (cytosol)
   Genes: PLPP1 or LPIN2 or PLPPR2 or PLPPR4 or PLPPR3 or LPIN3 or LPIN1 or PLPP2 or PLPP5 or PLPP3 or PLPP4
   Evidence: PMID 8403799, 9370313

65. acyl-CoA:1-acyl-sn-glycerol-3-phosphate 2-O-acyltransferase (MAR00594), EC 2.3.1.51
   1-acylglycerol-3P-bile-PC pool + acyl-CoA-bile-PC pool → CoA + phosphatidate-bile-PC pool  (cytosol)
   Genes: ABHD5 or AGPAT4 or MBOAT2 or AGPAT5 or AGPAT3 or AGPAT2 or MBOAT1 or LCLAT1 or AGPAT1
   Evidence: PMID 16620771

66. 1,2-diacyl-sn-glycerol 3-phosphate phosphohydrolase (MAR00602), EC 3.1.3.4
   H2O + phosphatidate-bile-PC pool → 1,2-diacylglycerol-bile-PC pool + Pi  (cytosol)
   Genes: PLPP1 or LPIN2 or PLPPR2 or PLPPR4 or PLPPR3 or LPIN3 or LPIN1 or PLPP2 or PLPP5 or PLPP3 or PLPP4
   Evidence: PMID 15258914, 17463059

67. CDP-diacylglycerol:myo-inositol 3-phosphatidyltransferase (MAR00613), EC 2.7.8.11
   CDP-diacylglycerol-LD-PI pool + inositol → CMP + H+ + PI pool  (endoplasmic reticulum)
   Genes: CDIPT
   Evidence: PMID 9370331

68. MAR07591, EC 1.1.1.2
   NADP+ + 1-acylglycerol-3P pool ⇌ acylglycerone-phosphate + H+ + NADPH  (cytosol)
   Genes: AKR1A1
   Evidence: PMID 7669785

69. 1-Acyl-glycerone-3-phosphate:long-chain-alcohol O-3-phospho-2-oxopropanyltransferase (MAR07594), EC 2.5.1.26
   acylglycerone-phosphate + Hydroxy Alkyl Chain → alkyl-glycerone-3-phosphate + H+ + fatty acid pool  (peroxisome)
   Genes: AGPS

70. plasmanylethanolamine,ferrocytochrome b5:oxygen oxidoreductase (plasmenylethanolamine-forming) (MAR07601), EC 1.14.99.19
   1-alkyl-2-acylglycerophosphoethanolamine + H+ + NADPH + O2 → 2 H2O + NADP+ + O-1-alk-1-enyl-2-acyl-sn-glycero-3-phosphoethanolamine  (cytosol)

71. 1-Alkyl-2-acetyl-sn-glycero-3-phosphocholine acetohydrolase (MAR07612), EC 3.1.1.47
   2-acetyl-1-alkyl-sn-glycero-3-phosphocholine + H2O → 1-organyl-2-lyso-sn-glycero-3-phosphocholine + acetate + H+  (extracellular)
   Genes: PLA2G7

72. ATP:glycerone phosphotransferase (MAR07755), EC 2.7.1.29
   ATP + glycerone → ADP + DHAP + H+  (extracellular)
   Genes: TKFC

73. Acetyl-CoA:choline O-acetyltransferase (MAR08362), EC 2.3.1.6
   acetylcholine + CoA ⇌ acetyl-CoA + choline  (nucleus)
   Genes: CHAT

74. Acetylcholine aectylhydrolase (MAR08421), EC 3.1.1.7, 3.1.1.8
   acetylcholine + H2O → acetate + choline + H+  (extracellular)
   Genes: ACHE or BCHE

75. 1-Alkyl-2-acetyl-sn-glycero-3-phosphocholine acetohydrolase (MAR08519), EC 3.1.1.47
   2-acetyl-1-alkyl-sn-glycero-3-phosphocholine + H2O → 1-alkyl-2-lysoglycerol-3-phosphocholine + acetate + H+  (extracellular)
   Genes: PLA2G7

76. MAR08522
   1-radyl-2-acyl-sn-glycero-3-phosphocholine + H2O → 1-alkyl-2-lysoglycerol-3-phosphocholine + H+ + fatty acid pool  (cytosol)

77. Acetyl-CoA:1-alkyl-sn-glycero-3-phosphocholine 2-O-acetyltransferase (MAR08521)
   1-alkyl-2-lysoglycerol-3-phosphocholine + acetyl-CoA → 2-acetyl-1-alkyl-sn-glycero-3-phosphocholine + CoA  (cytosol)
   Genes: LPCAT2 or LPCAT1 or LPCAT4

78. 1-Alkyl-2-acetyl-sn-glycero-3-phosphocholine acetohydrolase (MAR07611), EC 3.1.1.47
   2-acetyl-1-alkyl-sn-glycero-3-phosphocholine + H2O → 1-organyl-2-lyso-sn-glycero-3-phosphocholine + acetate + H+  (cytosol)
   Genes: PAFAH1B1 or PAFAH1B3 or PAFAH2 or ASPG or PAFAH1B2

79. Acetyl-CoA:1-alkyl-sn-glycero-3-phosphocholine 2-O-acetyltransferase (MAR07613), EC 2.3.1.67
   1-organyl-2-lyso-sn-glycero-3-phosphocholine + acetyl-CoA → 2-acetyl-1-alkyl-sn-glycero-3-phosphocholine + CoA  (cytosol)
   Genes: LPCAT2 or LPCAT1

80. 1-Alkyl-2-acetyl-sn-glycero-3-phosphocholine acetohydrolase (MAR08518), EC 3.1.1.47
   2-acetyl-1-alkyl-sn-glycero-3-phosphocholine + H2O → 1-alkyl-2-lysoglycerol-3-phosphocholine + acetate + H+  (cytosol)
   Genes: PAFAH1B1 or PAFAH1B3 or PAFAH2 or ASPG or PAFAH1B2

81. MAR03824, EC 1.14.14.1
   1-alkyl-2-lysoglycerol-3-phosphocholine + H2O → choline + H+ + 1-Alkyl-Sn-Glycerol 3-Phosphate  (cytosol)

82. MAR03382
   acetyl-CoA + 1-Alkyl-Sn-Glycerol 3-Phosphate ⇌ CoA + 1-Alkyl-2-Acetyl-Sn-Glycerol 3-Phosphate  (cytosol)

83. Alkylacetylglycerophosphatase (MAR03383), EC 3.1.3.59
   H2O + 1-Alkyl-2-Acetyl-Sn-Glycerol 3-Phosphate ⇌ 1-alkyl-2-acetyl-sn-glycerol + Pi  (cytosol)
   Evidence: PMID 8786821

84. phosphatidylcholine phosphatidohydrolase (MAR08523), EC 3.1.4.4
   H2O + PC-LD pool → choline + H+ + phosphatidate-LD-PC pool  (Golgi apparatus)
   Genes: PLD1 or PLD2

85. Alkaline Phosphatase (MAR00068), EC 3.1.3.1
   DHAP + H2O → Pi + glycerone  (cytosol)
   Genes: ALPL or ALPP or ALPG or ALPI
   Evidence: PMID 3042787

86. Phosphatidate Cytidylyltransferase (MAR00122), EC 2.7.7.41
   CTP + H+ + phosphatidate-LD-PI pool → PPi + CDP-diacylglycerol-LD-PI pool  (mitochondria)
   Genes: CDS2 or CDS1

87. Diacylglycerol Phosphate Kinase (Homo Sapiens) (MAR00141), EC 2.7.1.107
   1,2-diacylglycerol-LD-TAG pool + ATP ⇌ ADP + H+ + phosphatidate-LD-TAG pool  (nucleus)
   Genes: DGKZ or DGKI

88. Phosphatidylethanolamine N-Methyltransferase (MAR01606), EC 2.1.1.17
   PE-LD pool + 3 SAM → 3 H+ + PC-LD pool + 3 SAH  (endoplasmic reticulum)
   Genes: PEMT
   Evidence: PMID 9989271

89. phosphatidylcholine phosphatidohydrolase (MAR08525), EC 3.1.4.4
   H2O + PC-LD pool → choline + H+ + phosphatidate-LD-PC pool  (endoplasmic reticulum)
   Genes: PLD1 or PLD2

90. Phosphatidylserine Decarboxylase (MAR01658), EC 4.1.1.65
   H+ + PS-LD pool → CO2 + PE-LD pool  (mitochondria)
   Genes: PISD
   Evidence: PMID 15052331, 9370338

91. Phosphatidylethanolamine N-Methyltransferase (MAR01603), EC 2.1.1.17
   PE-LD pool + 3 SAM → 3 H+ + 3 SAH + PC-LD pool  (mitochondria)
   Genes: PEMT
   Evidence: PMID 9989271

92. Choline Phosphatase (MAR01586), EC 3.1.4.4
   H2O + PC-LD pool → choline + H+ + phosphatidate-LD-PC pool  (mitochondria)
   Genes: PLD1
   Evidence: PMID 11481335, 8530346

93. Phosphatidylethanolamine N-Methyltransferase (MAR02483), EC 2.1.1.17
   SAM + Phosphatidyl-N-Methylethanolamine → 2 H+ + SAH + Phosphatidyl-N-Dimethylethanolamine  (mitochondria)
   Genes: PEMT
   Evidence: PMID 12431977

94. Phosphatidylethanolamine N-Methyltransferase (MAR03902), EC 2.1.1.17
   SAM + Phosphatidyl-N-Dimethylethanolamine → SAH + PC-LD pool  (mitochondria)
   Genes: PEMT
   Evidence: PMID 12431977

95. Phosphatidylethanolamine N-Methyltransferase (MAR02485), EC 2.1.1.17
   SAM + Phosphatidyl-N-Methylethanolamine → 2 H+ + SAH + Phosphatidyl-N-Dimethylethanolamine  (endoplasmic reticulum)
   Genes: PEMT
   Evidence: PMID 12431977

96. Phosphatidylethanolamine N-Methyltransferase (MAR03904), EC 2.1.1.17
   SAM + Phosphatidyl-N-Dimethylethanolamine → PC-LD pool + SAH  (endoplasmic reticulum)
   Genes: PEMT
   Evidence: PMID 12431977

97. Alcohol Dehydrogenase (NADP+) (MAR03271), EC 1.1.1.2
   H+ + NADPH + 1-Acylglycerone 3-Phosphate → NADP+ + Lysophosphatidic Acid  (cytosol)
   Genes: AKR1A1
   Evidence: PMID 7669785

98. Alcohol Dehydrogenase (NADP+) (MAR03354), EC 1.1.1.2
   alkyl-glycerone-3-phosphate + H+ + NADPH → NADP+ + 1-Alkyl-Sn-Glycerol 3-Phosphate  (cytosol)
   Genes: AKR1A1
   Evidence: PMID 3615425

99. Phospholipase D (MAR03791), EC 3.1.4.4
   H2O + PS-LD pool → H+ + serine + phosphatidate-LD-PS pool  (Golgi apparatus)
   Genes: PLD1
   Evidence: PMID 11182251

100. Phospholipase D (MAR03798), EC 3.1.4.4
   H2O + PS-LD pool → H+ + serine + phosphatidate-LD-PS pool  (endoplasmic reticulum)
   Genes: PLD1
   Evidence: PMID 11182251

101. Secretion of VLDL (MAR11898)
   Very Low Density Lipoprotein [cytosol] → Very Low Density Lipoprotein [extracellular]
   Evidence: PMID 12624568
   Note: ISBN:9781904798323;ISBN:9781282335806

102. Secretion of Chylomicron (MAR11899)
   Chylomicron Lipoprotein [cytosol] → Chylomicron Lipoprotein [extracellular]
   Evidence: PMID 12624568
   Note: ISBN:9781904798323;ISBN:9781282335806

Genes: GK5, GK2, GK, GK3, CHPT1, CEPT1, GPD1L, GPD1, ADPRM, GPAM, GPAT3, GPAT4, GPAT2, ABHD5, AGPAT4, MBOAT2, AGPAT5, AGPAT3, AGPAT2, MBOAT1, LCLAT1, AGPAT1, CDS2, CDS1, PGS1, CRLS1, PLPP1, LPIN2, PLPPR2, PLPPR4, PLPPR3, LPIN3, LPIN1, PLPP2, PLPP5, PLPP3, PLPP4, CDIPT, SELENOI, PISD, PTDSS2, PTDSS1, PLD1, PLD2, PLD6, PLA2G10, PLA2G3, PLA2G4C, PLA2G4A, PLA2G2D, PLA2G12A, PLA2G5, PLA2G2F, PLA2G4D, PLB1, PLA2G4F, PLA2G1B, PLAAT3, PLA2G6, PLA2G4E, PLA2G2A, PLA2G2E, PLA2G4B, LPCAT2, LPCAT3, LPCAT1, LPCAT4, LYPLA2, PNPLA6, PLA2G15, LYPLA1, PNPLA7, PNPLA8, ASPG, CLCF1, LCAT, GPCPD1, CHKB, CHKA, PCYT1B, PCYT1A, CHAT, ACHE, BCHE, ETNK1, ETNK2, PHOSPHO1, PCYT2, PEMT, CYP27A1, AKR1A1, AGPS, PAFAH1B1, PAFAH1B3, PAFAH2, PAFAH1B2, PLA2G7, TKFC, ENPP6, ALPL, ALPP, ALPG, ALPI, DGKZ, DGKI, PTPMT1